Pathway: Biosynthesis of secondary metabolites - Pediculus humanus corporis (human body louse) (part 1 of 2)
KEGG pathway phu01110
Organism: Pediculus humanus corporis (human body louse) (Eukaryotes > Animals > Insects > other Insecta)
The steps and any description are KEGG's general ones. This genome's genes are matched to them by orthology.
Class: Pathway map

Heme biosynthesis, animals and fungi, glycine => heme (module M00868, complete in this genome):
1) Glycine <=> 5-Aminolevulinate. Succinyl-CoA + Glycine <=> 5-Aminolevulinate + CoA + CO2 (R00830, EC 2.3.1.37). Catalysed by 5-aminolevulinate synthase: Phum_PHUM297900.
2) 5-Aminolevulinate <=> Porphobilinogen. 2 5-Aminolevulinate <=> Porphobilinogen + 2 H2O (R00036, EC 4.2.1.24). Catalysed by porphobilinogen synthase: Phum_PHUM212940.
3) Porphobilinogen <=> Hydroxymethylbilane. 4 Porphobilinogen + H2O <=> Hydroxymethylbilane + 4 Ammonia (R00084, EC 2.5.1.61). Catalysed by hydroxymethylbilane synthase: Phum_PHUM375690.
4) Hydroxymethylbilane <=> Uroporphyrinogen III. Hydroxymethylbilane <=> Uroporphyrinogen III + H2O (R03165, EC 4.2.1.75). Catalysed by uroporphyrinogen-III synthase: Phum_PHUM066550.
5) Uroporphyrinogen III <=> Coproporphyrinogen III. Uroporphyrinogen III <=> Coproporphyrinogen III + 4 CO2 (R03197, EC 4.1.1.37). Catalysed by uroporphyrinogen decarboxylase: Phum_PHUM523100.
6) Coproporphyrinogen III <=> Protoporphyrinogen IX. Coproporphyrinogen III + Oxygen <=> Protoporphyrinogen IX + 2 CO2 + 2 H2O (R03220, EC 1.3.3.3). Catalysed by coproporphyrinogen III oxidase: Phum_PHUM212330.
7) Protoporphyrinogen IX <=> Protoporphyrin. Protoporphyrinogen IX + 3 Oxygen <=> Protoporphyrin + 3 Hydrogen peroxide (R03222, EC 1.3.3.4). Catalysed by protoporphyrinogen/coproporphyrinogen III oxidase: Phum_PHUM221310.
8) Protoporphyrin <=> Heme. Protoporphyrin + Fe2+ <=> Heme + 2 H+ (R00310, EC 4.98.1.1). Catalysed by protoporphyrin/coproporphyrin ferrochelatase: Phum_PHUM516240.

C5 isoprenoid biosynthesis, mevalonate pathway (module M00095, complete in this genome):
1) Acetyl-CoA <=> Acetoacetyl-CoA. 2 Acetyl-CoA <=> CoA + Acetoacetyl-CoA (R00238, EC 2.3.1.16, 2.3.1.9). Catalysed by acetyl-CoA C-acetyltransferase: Phum_PHUM080110, Phum_PHUM080120, Phum_PHUM491240; acetyl-CoA acyltransferase 2: Phum_PHUM043260; acetyl-CoA acyltransferase: Phum_PHUM204290.
2) Acetoacetyl-CoA + Acetyl-CoA <=> (S)-3-Hydroxy-3-methylglutaryl-CoA. (S)-3-Hydroxy-3-methylglutaryl-CoA + CoA <=> Acetyl-CoA + H2O + Acetoacetyl-CoA (R01978, EC 2.3.3.10). Catalysed by hydroxymethylglutaryl-CoA synthase: Phum_PHUM544670.
3) (S)-3-Hydroxy-3-methylglutaryl-CoA <=> (R)-Mevalonate. (R)-Mevalonate + CoA + 2 NADP+ <=> (S)-3-Hydroxy-3-methylglutaryl-CoA + 2 NADPH + 2 H+ (R02082, EC 1.1.1.34). Catalysed by hydroxymethylglutaryl-CoA reductase (NADPH): Phum_PHUM388720.
4) (R)-Mevalonate <=> (R)-5-Phosphomevalonate. ATP + (R)-Mevalonate <=> ADP + (R)-5-Phosphomevalonate (R02245, EC 2.7.1.36). Catalysed by mevalonate kinase: Phum_PHUM448520.
5) (R)-5-Phosphomevalonate <=> (R)-5-Diphosphomevalonate. ATP + (R)-5-Phosphomevalonate <=> ADP + (R)-5-Diphosphomevalonate (R03245, EC 2.7.4.2). Catalysed by phosphomevalonate kinase: Phum_PHUM349800.
6) (R)-5-Diphosphomevalonate <=> Isopentenyl diphosphate. ATP + (R)-5-Diphosphomevalonate <=> ADP + Orthophosphate + Isopentenyl diphosphate + CO2 (R01121, EC 4.1.1.33). Catalysed by diphosphomevalonate decarboxylase: Phum_PHUM582500.
7) Isopentenyl diphosphate <=> Dimethylallyl diphosphate (R01123, EC 5.3.3.2). Catalysed by isopentenyl-diphosphate Delta-isomerase: Phum_PHUM459520.

C10-C20 isoprenoid biosynthesis, non-plant eukaryotes (module M00367, complete in this genome):
1) Dimethylallyl diphosphate + Isopentenyl diphosphate <=> Geranyl diphosphate. Dimethylallyl diphosphate + Isopentenyl diphosphate <=> Diphosphate + Geranyl diphosphate (R01658, EC 2.5.1.1). Catalysed by farnesyl diphosphate synthase: Phum_PHUM379630; geranylgeranyl diphosphate synthase, type III: Phum_PHUM424740.
2) Geranyl diphosphate + Isopentenyl diphosphate <=> trans,trans-Farnesyl diphosphate. Geranyl diphosphate + Isopentenyl diphosphate <=> Diphosphate + trans,trans-Farnesyl diphosphate (R02003, EC 2.5.1.10). Catalysed by farnesyl diphosphate synthase: Phum_PHUM379630; geranylgeranyl diphosphate synthase, type III: Phum_PHUM424740.
3) trans,trans-Farnesyl diphosphate + Isopentenyl diphosphate <=> Geranylgeranyl diphosphate. trans,trans-Farnesyl diphosphate + Isopentenyl diphosphate <=> Diphosphate + Geranylgeranyl diphosphate (R02061, EC 2.5.1.29). Catalysed by geranylgeranyl diphosphate synthase, type III: Phum_PHUM424740.

Photorespiration (module M00532, partly present):
1) D-Ribulose 1,5-bisphosphate <=> 2-Phosphoglycolate + 3-Phospho-D-glycerate. Reaction R03140. No gene is listed for this step.
2) 2-Phosphoglycolate <=> Glycolate. 2-Phosphoglycolate + H2O <=> Glycolate + Orthophosphate (R01334, EC 3.1.3.18). Catalysed by phosphoglycolate phosphatase: Phum_PHUM085690.
3) Glycolate + Oxygen <=> Glyoxylate + Hydrogen peroxide (R00475, EC 1.1.3.15). Catalysed by (S)-2-hydroxy-acid oxidase: Phum_PHUM165690.
4) Hydrogen peroxide <=> Oxygen. 2 Hydrogen peroxide <=> Oxygen + 2 H2O (R00009, EC 1.11.1.6). Catalysed by catalase: Phum_PHUM336860.
5) From the product of step 3: Glyoxylate + L-Glutamate <=> 2-Oxoglutarate + Glycine. Glycine + 2-Oxoglutarate <=> Glyoxylate + L-Glutamate (R00372, EC 2.6.1.44). Catalysed by alanine-glyoxylate transaminase / (R)-3-amino-2-methylpropionate-pyruvate transaminase: Phum_PHUM292860.
Alternative to step 5: Glyoxylate => Glycine. L-Alanine + Glyoxylate <=> Pyruvate + Glycine (R00369, EC 2.6.1.44). Catalysed by alanine-glyoxylate transaminase / (R)-3-amino-2-methylpropionate-pyruvate transaminase: Phum_PHUM292860.
6) Glycine <=> L-Serine. 5,10-Methylenetetrahydrofolate + Glycine + H2O <=> Tetrahydrofolate + L-Serine (R00945, EC 2.1.2.1). Catalysed by glycine hydroxymethyltransferase: Phum_PHUM009620, Phum_PHUM591850.
7) L-Serine + Glyoxylate <=> Hydroxypyruvate + Glycine. Reaction R00588. No gene is listed for this step.
8) Hydroxypyruvate <=> D-Glycerate. D-Glycerate + NAD+ <=> Hydroxypyruvate + NADH + H+ (R01388, EC 1.1.1.81). Catalysed by glyoxylate/hydroxypyruvate reductase: Phum_PHUM330670. Alternatively: D-Glycerate + NADP+ <=> Hydroxypyruvate + NADPH + H+ (R01392, EC 1.1.1.79, 1.1.1.81). Catalysed by glyoxylate/hydroxypyruvate reductase: Phum_PHUM330670.
9) D-Glycerate <=> 3-Phospho-D-glycerate. Reaction R01514. No gene is listed for this step.
10) From the product of step 7: Glycine <=> Ammonia. Glycine + Tetrahydrofolate + NAD+ <=> 5,10-Methylenetetrahydrofolate + Ammonia + CO2 + NADH + H+ (R01221, EC 1.4.1.27). Catalysed by glycine cleavage system P protein (glycine dehydrogenase): Phum_PHUM046960; dihydrolipoyl dehydrogenase: Phum_PHUM336850; glycine cleavage system T protein (aminomethyltransferase): Phum_PHUM003220; glycine cleavage system H protein: Phum_PHUM564560.

Glyoxylate cycle (module M00012, partly present):
1) Acetyl-CoA + Oxaloacetate <=> Citrate. Citrate + CoA <=> Acetyl-CoA + H2O + Oxaloacetate (R00351, EC 2.3.3.1). Catalysed by citrate synthase: Phum_PHUM397340.
2) Citrate <=> cis-Aconitate. Citrate <=> cis-Aconitate + H2O (R01325, EC 4.2.1.3). Catalysed by aconitate hydratase: Phum_PHUM303350, Phum_PHUM449620.
3) cis-Aconitate <=> Isocitrate. Isocitrate <=> cis-Aconitate + H2O (R01900, EC 4.2.1.3). Catalysed by aconitate hydratase: Phum_PHUM303350, Phum_PHUM449620.
4) Isocitrate <=> Glyoxylate. Reaction R00479. No gene is listed for this step.
5) Acetyl-CoA + Glyoxylate => (S)-Malate. Reaction R00472 or R00473 then R10612. No gene is listed for this step.
6) (S)-Malate <=> Oxaloacetate. (S)-Malate + NAD+ <=> Oxaloacetate + NADH + H+ (R00342, EC 1.1.1.37). Catalysed by malate dehydrogenase: Phum_PHUM084760, Phum_PHUM154200; malate dehydrogenase: Phum_PHUM065800, Phum_PHUM127890, Phum_PHUM339790, Phum_PHUM401560, Phum_PHUM590780.

Further reactions:
5-Dehydroavenasterol <=> Isofucosterol (R07487, EC 1.3.1.21). Catalysed by 7-dehydrocholesterol reductase: Phum_PHUM060150.
5-Dehydroepisterol <=> 24-Methylenecholesterol (R07492, EC 1.3.1.21). Catalysed by 7-dehydrocholesterol reductase: Phum_PHUM060150.
4,4-Dimethyl-5alpha-cholesta-8,14,24-trien-3beta-ol <=> 14-Demethyllanosterol. 14-Demethyllanosterol + NADP+ <=> 4,4-Dimethyl-5alpha-cholesta-8,14,24-trien-3beta-ol + NADPH + H+ (R05639, EC 1.3.1.70). Catalysed by Delta14-sterol reductase (lamin-B receptor): Phum_PHUM517050.
OPC8-CoA <=> trans-2-Enoyl-OPC8-CoA. OPC8-CoA + FAD <=> trans-2-Enoyl-OPC8-CoA + FADH2 (R07888, EC 1.3.3.6). Catalysed by acyl-CoA oxidase: Phum_PHUM320080, Phum_PHUM320090, Phum_PHUM617660.
OPC6-CoA <=> trans-2-Enoyl-OPC6-CoA. OPC6-CoA + FAD <=> trans-2-Enoyl-OPC6-CoA + FADH2 (R07892, EC 1.3.3.6). Catalysed by acyl-CoA oxidase: Phum_PHUM320080, Phum_PHUM320090, Phum_PHUM617660.
OPC4-CoA <=> trans-2-Enoyl-OPC4-CoA. OPC4-CoA + FAD <=> trans-2-Enoyl-OPC4-CoA + FADH2 (R07896, EC 1.3.3.6). Catalysed by acyl-CoA oxidase: Phum_PHUM320080, Phum_PHUM320090, Phum_PHUM617660.
4-Coumarate <=> p-Coumaroyl-CoA. ATP + 4-Coumarate + CoA <=> AMP + Diphosphate + p-Coumaroyl-CoA (R01616, EC 6.2.1.12). Catalysed by 4-coumarate--CoA ligase: Phum_PHUM231290, Phum_PHUM420290, Phum_PHUM561170.
3-Methyl-2-oxobutanoic acid <=> L-Valine. L-Valine + 2-Oxoglutarate <=> 3-Methyl-2-oxobutanoic acid + L-Glutamate (R01214, EC 2.6.1.42). Catalysed by branched-chain amino acid aminotransferase: Phum_PHUM008320.
(S)-3-Methyl-2-oxopentanoic acid <=> L-Isoleucine. L-Isoleucine + 2-Oxoglutarate <=> (S)-3-Methyl-2-oxopentanoic acid + L-Glutamate (R02199, EC 2.6.1.42). Catalysed by branched-chain amino acid aminotransferase: Phum_PHUM008320.
L-Glutamate <=> L-Glutamyl-tRNA(Glu). tRNA(Glu) + L-Glutamate + ATP <=> L-Glutamyl-tRNA(Glu) + Diphosphate + AMP (R05578, EC 6.1.1.17). Catalysed by glutamyl-tRNA synthetase: Phum_PHUM220800; bifunctional glutamyl/prolyl-tRNA synthetase: Phum_PHUM236660.
Riboflavin <=> FMN. ATP + Riboflavin <=> ADP + FMN (R00549, EC 2.7.1.26). Catalysed by riboflavin kinase: Phum_PHUM450170.
FMN <=> FAD. ATP + FMN <=> Diphosphate + FAD (R00161, EC 2.7.7.2). Catalysed by FAD synthetase: Phum_PHUM024090, Phum_PHUM294370.
4-Hydroxybenzoate + all-trans-Polyprenyl diphosphate <=> 4-Hydroxy-3-polyprenylbenzoate. all-trans-Polyprenyl diphosphate + 4-Hydroxybenzoate <=> 4-Hydroxy-3-polyprenylbenzoate + Diphosphate (R05000, EC 2.5.1.39). Catalysed by 4-hydroxybenzoate polyprenyltransferase: Phum_PHUM588780.
2-Methoxy-6-all-trans-polyprenyl-1,4-benzoquinol <=> 5-Methoxy-2-methyl-3-(all-trans-polyprenyl)benzene-1,4-diol. S-Adenosyl-L-methionine + 2-Methoxy-6-all-trans-polyprenyl-1,4-benzoquinol <=> S-Adenosyl-L-homocysteine + 5-Methoxy-2-methyl-3-(all-trans-polyprenyl)benzene-1,4-diol (R09737, EC 2.1.1.201). Catalysed by 2-methoxy-6-polyprenyl-1,4-benzoquinol methylase: Phum_PHUM608900.
5-Methoxy-2-methyl-3-(all-trans-polyprenyl)benzene-1,4-diol <=> 3-Demethylubiquinol. 5-Methoxy-2-methyl-3-(all-trans-polyprenyl)benzene-1,4-diol + Reduced acceptor + Oxygen <=> 3-Demethylubiquinol + Acceptor + H2O (R12067, EC 1.14.99.60). Catalysed by 3-demethoxyubiquinol 3-hydroxylase: Phum_PHUM477240.
D-Fructose 6-phosphate <=> D-Mannose 6-phosphate. D-Mannose 6-phosphate <=> D-Fructose 6-phosphate (R00772, EC 5.3.1.8). Catalysed by mannose-6-phosphate isomerase: Phum_PHUM044270.
D-Mannose 6-phosphate <=> D-Mannose 1-phosphate (R01818, EC 5.4.2.8). Catalysed by phosphomannomutase: Phum_PHUM328310.
D-Mannose 1-phosphate <=> GDP-mannose. GTP + D-Mannose 1-phosphate <=> Diphosphate + GDP-mannose (R00885, EC 2.7.7.13). Catalysed by mannose-1-phosphate guanylyltransferase: Phum_PHUM257710, Phum_PHUM451760.
L-Methionine <=> S-Adenosyl-L-methionine. Orthophosphate + Diphosphate + S-Adenosyl-L-methionine <=> ATP + L-Methionine + H2O (R00177, EC 2.5.1.6). Catalysed by S-adenosylmethionine synthetase: Phum_PHUM221610.
L-Tryptophan <=> Tryptamine. L-Tryptophan <=> Tryptamine + CO2 (R00685, EC 4.1.1.105, 4.1.1.28). Catalysed by aromatic-L-amino-acid/L-tryptophan decarboxylase: Phum_PHUM248840.
Amylose <=> Starch (R02110, EC 2.4.1.18). Catalysed by 1,4-alpha-glucan branching enzyme: Phum_PHUM033940.
Ammonia <=> L-Glutamine. ATP + L-Glutamate + Ammonia <=> ADP + Orthophosphate + L-Glutamine (R00253, EC 6.3.1.2). Catalysed by glutamine synthetase: Phum_PHUM009660, Phum_PHUM130940, Phum_PHUM467880.
L-Glutamine <=> Carbamoyl phosphate. 2 ATP + L-Glutamine + HCO3- + H2O <=> 2 ADP + Orthophosphate + L-Glutamate + Carbamoyl phosphate (R00575, EC 6.3.5.5). Catalysed by carbamoyl-phosphate synthase / aspartate carbamoyltransferase / dihydroorotase: Phum_PHUM000420.
Carbamoyl phosphate <=> L-Citrulline. Carbamoyl phosphate + L-Ornithine <=> Orthophosphate + L-Citrulline (R01398, EC 2.1.3.3). Catalysed by ornithine carbamoyltransferase: Phum_PHUM252380.
L-Aspartate <=> beta-Alanine. L-Aspartate <=> beta-Alanine + CO2 (R00489, EC 4.1.1.11, 4.1.1.15). Catalysed by glutamate decarboxylase: Phum_PHUM035540; sulfinoalanine decarboxylase / aspartate 1-decarboxylase: Phum_PHUM157900, Phum_PHUM361020.
Phenylpyruvate <=> L-Phenylalanine. L-Phenylalanine + 2-Oxoglutarate <=> Phenylpyruvate + L-Glutamate (R00694, EC 2.6.1.1, 2.6.1.5). Catalysed by tyrosine aminotransferase: Phum_PHUM509510; aspartate aminotransferase, cytoplasmic: Phum_PHUM233500; aspartate aminotransferase, mitochondrial: Phum_PHUM395940.
trans,trans-Farnesyl diphosphate <=> ditrans,polycis-Polyprenyl diphosphate. trans,trans-Farnesyl diphosphate + n Isopentenyl diphosphate <=> ditrans,polycis-Polyprenyl diphosphate + n Diphosphate (R05556, EC 2.5.1.87). Catalysed by ditrans,polycis-polyprenyl diphosphate synthase: Phum_PHUM253720; dehydrodolichyl diphosphate syntase complex subunit NUS1: Phum_PHUM599610.
trans,trans-Farnesyl diphosphate <=> all-trans-Decaprenyl diphosphate. trans,trans-Farnesyl diphosphate + 7 Isopentenyl diphosphate <=> all-trans-Decaprenyl diphosphate + 7 Diphosphate (R09249, EC 2.5.1.91). Catalysed by decaprenyl-diphosphate synthase subunit 1: Phum_PHUM260230; decaprenyl-diphosphate synthase subunit 2: Phum_PHUM287700.
trans,trans-Farnesyl diphosphate <=> S-Farnesyl protein. trans,trans-Farnesyl diphosphate + Protein-cysteine <=> S-Farnesyl protein + Diphosphate (R09844, EC 2.5.1.58). Catalysed by protein farnesyltransferase subunit beta: Phum_PHUM459460; protein farnesyltransferase/geranylgeranyltransferase type-1 subunit alpha: Phum_PHUM420660.
S-Farnesyl protein <=> Protein C-terminal S-farnesyl-L-cysteine. S-Farnesyl protein + H2O <=> Protein C-terminal S-farnesyl-L-cysteine + Peptide (R09845, EC 3.4.24.84). Catalysed by STE24 endopeptidase: Phum_PHUM318540; intramembrane prenyl-peptidase: Phum_PHUM444940.
Protein C-terminal S-farnesyl-L-cysteine <=> Protein C-terminal S-farnesyl-L-cysteine methyl ester. S-Adenosyl-L-methionine + Protein C-terminal S-farnesyl-L-cysteine <=> S-Adenosyl-L-homocysteine + Protein C-terminal S-farnesyl-L-cysteine methyl ester (R04496, EC 2.1.1.100). Catalysed by protein-S-isoprenylcysteine O-methyltransferase: Phum_PHUM396510.
Farnesylcysteine <=> 2-trans,6-trans-Farnesal. Farnesylcysteine + Oxygen + H2O <=> 2-trans,6-trans-Farnesal + L-Cysteine + Hydrogen peroxide (R09562, EC 1.8.3.5, 1.8.3.6). Catalysed by prenylcysteine oxidase / farnesylcysteine lyase: Phum_PHUM389870.
Acyl-carrier protein + Malonyl-CoA <=> Malonyl-[acyl-carrier protein]. Malonyl-CoA + Acyl-carrier protein <=> CoA + Malonyl-[acyl-carrier protein] (R01626, EC 2.3.1.39). Catalysed by [acyl-carrier-protein] S-malonyltransferase: Phum_PHUM564540.
Acetyl-CoA + Oxaloacetate <=> Citrate. ATP + Citrate + CoA <=> ADP + Orthophosphate + Acetyl-CoA + Oxaloacetate (R00352, EC 2.3.3.8). Catalysed by ATP citrate (pro-S)-lyase: Phum_PHUM337470.
Acetyl-CoA <=> Malonyl-CoA. ATP + Acetyl-CoA + HCO3- <=> ADP + Orthophosphate + Malonyl-CoA (R00742, EC 6.4.1.2). Catalysed by acetyl-CoA carboxylase / biotin carboxylase 1: Phum_PHUM424350.
Acetaldehyde <=> Acetate. Acetaldehyde + NAD+ + H2O <=> Acetate + NADH + H+ (R00710, EC 1.2.1.3). Catalysed by aldehyde dehydrogenase (NAD+): Phum_PHUM222120, Phum_PHUM307790; aldehyde dehydrogenase family 7 member A1: Phum_PHUM233600.
Propanoyl-CoA + Acetyl-CoA <=> 2-Methylacetoacetyl-CoA. Propanoyl-CoA + Acetyl-CoA <=> CoA + 2-Methylacetoacetyl-CoA (R00927, EC 2.3.1.16). Catalysed by acetyl-CoA acyltransferase 2: Phum_PHUM043260; acetyl-CoA acyltransferase: Phum_PHUM204290.
trans-Cinnamate <=> Cinnamoyl-CoA. ATP + trans-Cinnamate + CoA <=> AMP + Diphosphate + Cinnamoyl-CoA (R02255, EC 6.2.1.12). Catalysed by 4-coumarate--CoA ligase: Phum_PHUM231290, Phum_PHUM420290, Phum_PHUM561170.
Very-long-chain acyl-CoA + Malonyl-CoA <=> Very-long-chain 3-oxoacyl-CoA. Very-long-chain acyl-CoA + Malonyl-CoA <=> Very-long-chain 3-oxoacyl-CoA + CO2 + CoA (R10825, EC 2.3.1.199). Catalysed by elongation of very long chain fatty acids protein 6: Phum_PHUM601890; elongation of very long chain fatty acids protein 4: Phum_PHUM336650, Phum_PHUM432430; elongation of very long chain fatty acids protein 7: Phum_PHUM047320, Phum_PHUM047430, Phum_PHUM381320, Phum_PHUM381330, Phum_PHUM576950.
Malonyl-CoA <=> Dodecanoyl-[acyl-carrier protein]. Malonyl-CoA + Acetyl-CoA <=> Dodecanoyl-[acyl-carrier protein] (R11671). Catalysed by [acyl-carrier-protein] S-malonyltransferase: Phum_PHUM564540.
4-Hydroxybenzoate + all-trans-Nonaprenyl diphosphate <=> 3-Nonaprenyl-4-hydroxybenzoate. all-trans-Nonaprenyl diphosphate + 4-Hydroxybenzoate <=> Diphosphate + 3-Nonaprenyl-4-hydroxybenzoate (R07273, EC 2.5.1.39). Catalysed by 4-hydroxybenzoate polyprenyltransferase: Phum_PHUM588780.
L-Aspartate <=> Oxaloacetate. L-Aspartate + 2-Oxoglutarate <=> Oxaloacetate + L-Glutamate (R00355, EC 2.6.1.1). Catalysed by aspartate aminotransferase, cytoplasmic: Phum_PHUM233500; aspartate aminotransferase, mitochondrial: Phum_PHUM395940.
Pyruvate <=> Phosphoenolpyruvate. ATP + Pyruvate <=> ADP + Phosphoenolpyruvate (R00200, EC 2.7.1.40). Catalysed by pyruvate kinase: Phum_PHUM040970, Phum_PHUM522260.
Pyruvate <=> Acetyl-CoA. Pyruvate + CoA + NAD+ <=> Acetyl-CoA + CO2 + NADH + H+ (R00209, EC 1.2.1.104). Catalysed by pyruvate dehydrogenase E1 component subunit alpha: Phum_PHUM009780; pyruvate dehydrogenase E1 component subunit beta: Phum_PHUM029050; dihydrolipoyl dehydrogenase: Phum_PHUM336850; pyruvate dehydrogenase E2 component (dihydrolipoyllysine-residue acetyltransferase): Phum_PHUM042350, Phum_PHUM261830.
Oxaloacetate <=> Phosphoenolpyruvate. GTP + Oxaloacetate <=> GDP + Phosphoenolpyruvate + CO2 (R00431, EC 4.1.1.32). Catalysed by phosphoenolpyruvate carboxykinase (GTP): Phum_PHUM368600.
Oxaloacetate <=> Phosphoenolpyruvate. ITP + Oxaloacetate <=> IDP + Phosphoenolpyruvate + CO2 (R00726, EC 4.1.1.32). Catalysed by phosphoenolpyruvate carboxykinase (GTP): Phum_PHUM368600.
Caffeate <=> Caffeoyl-CoA. ATP + Caffeate + CoA <=> AMP + Diphosphate + Caffeoyl-CoA (R01943, EC 6.2.1.12). Catalysed by 4-coumarate--CoA ligase: Phum_PHUM231290, Phum_PHUM420290, Phum_PHUM561170.
Ferulate <=> Feruloyl-CoA. ATP + Ferulate + CoA <=> AMP + Diphosphate + Feruloyl-CoA (R02194, EC 6.2.1.12). Catalysed by 4-coumarate--CoA ligase: Phum_PHUM231290, Phum_PHUM420290, Phum_PHUM561170.
Sinapyl alcohol <=> Syringyl lignin (R03919, EC 1.11.1.7). Catalysed by peroxiredoxin 6: Phum_PHUM137490.
Sinapate <=> Sinapoyl-CoA. ATP + Sinapate + CoA <=> AMP + Diphosphate + Sinapoyl-CoA (R02221, EC 6.2.1.12). Catalysed by 4-coumarate--CoA ligase: Phum_PHUM231290, Phum_PHUM420290, Phum_PHUM561170.
5-Hydroxyferulic acid <=> 5-Hydroxyferuloyl-CoA. 5-Hydroxyferulic acid + CoA + ATP <=> 5-Hydroxyferuloyl-CoA + AMP + Diphosphate (R06583, EC 6.2.1.12). Catalysed by 4-coumarate--CoA ligase: Phum_PHUM231290, Phum_PHUM420290, Phum_PHUM561170.
3,4-Dihydroxy-L-phenylalanine <=> Dopamine. 3,4-Dihydroxy-L-phenylalanine <=> Dopamine + CO2 (R02080, EC 4.1.1.28). Catalysed by aromatic-L-amino-acid/L-tryptophan decarboxylase: Phum_PHUM248840.
L-Tyrosine <=> 3-(4-Hydroxyphenyl)pyruvate. L-Tyrosine + 2-Oxoglutarate <=> 3-(4-Hydroxyphenyl)pyruvate + L-Glutamate (R00734, EC 2.6.1.1, 2.6.1.5). Catalysed by tyrosine aminotransferase: Phum_PHUM509510; aspartate aminotransferase, cytoplasmic: Phum_PHUM233500; aspartate aminotransferase, mitochondrial: Phum_PHUM395940.
L-Tyrosine <=> Tyramine. L-Tyrosine <=> Tyramine + CO2 (R00736, EC 4.1.1.28). Catalysed by aromatic-L-amino-acid/L-tryptophan decarboxylase: Phum_PHUM248840.
L-Tyrosine <=> 3,4-Dihydroxy-L-phenylalanine. L-Tyrosine + Tetrahydrobiopterin + Oxygen <=> 3,4-Dihydroxy-L-phenylalanine + 4a-Hydroxytetrahydrobiopterin (R07212, EC 1.14.16.2). Catalysed by tyrosine 3-monooxygenase: Phum_PHUM501080.
Coniferyl alcohol <=> Guaiacyl lignin (R02596, EC 1.11.1.7). Catalysed by peroxiredoxin 6: Phum_PHUM137490.
4-Coumaryl alcohol <=> p-Hydroxyphenyl lignin (R04007, EC 1.11.1.7). Catalysed by peroxiredoxin 6: Phum_PHUM137490.
Menaquinol <=> 2,3-Epoxymenaquinone. 2,3-Epoxymenaquinone + Gla protein + H2O <=> Menaquinol + Gla protein precursor + CO2 + Oxygen (R09991, EC 4.1.1.90). Catalysed by vitamin K-dependent gamma-carboxylase: Phum_PHUM216730.
Menaquinone <=> 2,3-Epoxymenaquinone. 2,3-Epoxymenaquinone + Dithiothreitol <=> Menaquinone + Oxidized dithiothreitol + H2O (R09992, EC 1.17.4.4). Catalysed by vitamin-K-epoxide reductase (warfarin-sensitive): Phum_PHUM098450.
Phylloquinone <=> Vitamin K1 epoxide. Phylloquinone + Oxidized dithiothreitol + H2O <=> Vitamin K1 epoxide + Dithiothreitol (R03511, EC 1.17.4.4). Catalysed by vitamin-K-epoxide reductase (warfarin-sensitive): Phum_PHUM098450.
Phylloquinol <=> Vitamin K1 epoxide. Gla protein + Vitamin K1 epoxide + H2O <=> Gla protein precursor + Phylloquinol + CO2 + Oxygen (R05144, EC 4.1.1.90). Catalysed by vitamin K-dependent gamma-carboxylase: Phum_PHUM216730.
2-Oxoglutarate <=> Succinyl-CoA. 2-Oxoglutarate + CoA + NAD+ <=> Succinyl-CoA + CO2 + NADH + H+ (R08549, EC 1.2.1.105). Catalysed by 2-oxoglutarate dehydrogenase E1 component: Phum_PHUM304130, Phum_PHUM601630; dihydrolipoyl dehydrogenase: Phum_PHUM336850; 2-oxoglutarate dehydrogenase E2 component (dihydrolipoamide succinyltransferase): Phum_PHUM514810.
L-Glutamate <=> L-Glutamyl 5-phosphate. ATP + L-Glutamate <=> ADP + L-Glutamyl 5-phosphate (R00239, EC 2.7.2.11). Catalysed by delta-1-pyrroline-5-carboxylate synthetase: Phum_PHUM237750.
Uroporphyrinogen I <=> Coproporphyrinogen I. Uroporphyrinogen I <=> Coproporphyrinogen I + 4 CO2 (R04972, EC 4.1.1.37). Catalysed by uroporphyrinogen decarboxylase: Phum_PHUM523100.
Coproporphyrinogen III <=> Coproporphyrin III. Coproporphyrinogen III + 3 Oxygen <=> Coproporphyrin III + 3 Hydrogen peroxide (R04178, EC 1.3.3.15). Catalysed by protoporphyrinogen/coproporphyrinogen III oxidase: Phum_PHUM221310.
Heme <=> Biliverdin. Heme + 3 [Reduced NADPH---hemoprotein reductase] + 3 Oxygen <=> Biliverdin + CO + Fe2+ + 3 [Oxidized NADPH---hemoprotein reductase] + 3 H2O (R00311, EC 1.14.14.18). Catalysed by heme oxygenase 2: Phum_PHUM417690.
Heme <=> Heme O. Heme + H2O + trans,trans-Farnesyl diphosphate <=> Heme O + Diphosphate (R07411, EC 2.5.1.141). Catalysed by heme o synthase: Phum_PHUM175020.
Heme O <=> Heme A. Heme O + H2O + 2 Acceptor <=> Heme A + 2 Reduced acceptor (R07412, EC 1.17.99.9). Catalysed by heme a synthase: Phum_PHUM420670.
3-Phospho-D-glycerate <=> 3-Phospho-D-glyceroyl phosphate. ATP + 3-Phospho-D-glycerate <=> ADP + 3-Phospho-D-glyceroyl phosphate (R01512, EC 2.7.2.3). Catalysed by phosphoglycerate kinase: Phum_PHUM368610.
3-Phospho-D-glycerate <=> 3-Phosphonooxypyruvate. 3-Phospho-D-glycerate + NAD+ <=> 3-Phosphonooxypyruvate + NADH + H+ (R01513, EC 1.1.1.95). Catalysed by D-3-phosphoglycerate dehydrogenase / 2-oxoglutarate reductase: Phum_PHUM025750.
L-Serine <=> O-Phospho-L-serine. O-Phospho-L-serine + H2O <=> L-Serine + Orthophosphate (R00582, EC 3.1.3.3). Catalysed by phosphoserine phosphatase: Phum_PHUM545350.
O-Phospho-L-serine <=> 3-Phosphonooxypyruvate. O-Phospho-L-serine + 2-Oxoglutarate <=> 3-Phosphonooxypyruvate + L-Glutamate (R04173, EC 2.6.1.52). Catalysed by phosphoserine aminotransferase: Phum_PHUM522250.
L-Serine <=> L-Cysteine. L-Serine + Hydrogen sulfide <=> L-Cysteine + H2O (R00891, EC 4.2.1.22). Catalysed by cystathionine beta-synthase: Phum_PHUM459670, Phum_PHUM607830.
L-Serine <=> L-Cystathionine. L-Serine + L-Homocysteine <=> L-Cystathionine + H2O (R01290, EC 4.2.1.22). Catalysed by cystathionine beta-synthase: Phum_PHUM459670, Phum_PHUM607830.
L-Cystathionine <=> L-Cysteine. L-Cystathionine + H2O <=> L-Cysteine + Ammonia + 2-Oxobutanoate (R01001, EC 4.4.1.1). Catalysed by cystathionine gamma-lyase: Phum_PHUM257250.
L-Cystathionine <=> L-Homocysteine. L-Cystathionine + H2O <=> L-Homocysteine + Ammonia + Pyruvate (R01286, EC 4.4.1.13). Catalysed by kynurenine---oxoglutarate transaminase / cysteine-S-conjugate beta-lyase / glutamine---phenylpyruvate transaminase: Phum_PHUM210690.
2-Oxo-5-methylthiopentanoic acid <=> Homomethionine. 2-Oxo-5-methylthiopentanoic acid + L-Amino acid <=> Homomethionine + 2-Oxo acid (R08622, EC 2.6.1.-). Catalysed by branched-chain amino acid aminotransferase: Phum_PHUM008320.
L-Homocysteine <=> L-Methionine. S-Methyl-L-methionine + L-Homocysteine <=> 2 L-Methionine (R11063, EC 2.1.1.10). Catalysed by homocysteine S-methyltransferase: Phum_PHUM148250.
D-Glycerate <=> 2-Phospho-D-glycerate. D-Glycerate + ATP <=> 2-Phospho-D-glycerate + ADP (R08572, EC 2.7.1.165). Catalysed by glycerate 2-kinase: Phum_PHUM611690.
2-Phospho-D-glycerate <=> Phosphoenolpyruvate. 2-Phospho-D-glycerate <=> Phosphoenolpyruvate + H2O (R00658, EC 4.2.1.11). Catalysed by enolase 1/2/3: Phum_PHUM466290.
2-Phospho-D-glycerate <=> 3-Phospho-D-glycerate (R01518, EC 5.4.2.11). Catalysed by 2,3-bisphosphoglycerate-dependent phosphoglycerate mutase: Phum_PHUM335510.
Ammonia <=> L-Glutamine. L-Glutamine + H2O <=> L-Glutamate + Ammonia (R00256, EC 6.3.5.5). Catalysed by carbamoyl-phosphate synthase / aspartate carbamoyltransferase / dihydroorotase: Phum_PHUM000420.
L-Proline <=> (S)-1-Pyrroline-5-carboxylate. L-Proline + NAD+ <=> (S)-1-Pyrroline-5-carboxylate + NADH + H+ (R01248, EC 1.5.1.2). Catalysed by pyrroline-5-carboxylate reductase: Phum_PHUM127700, Phum_PHUM446380.
L-Proline <=> (S)-1-Pyrroline-5-carboxylate. L-Proline + NADP+ <=> (S)-1-Pyrroline-5-carboxylate + NADPH + H+ (R01251, EC 1.5.1.2). Catalysed by pyrroline-5-carboxylate reductase: Phum_PHUM127700, Phum_PHUM446380.
L-Proline <=> (S)-1-Pyrroline-5-carboxylate. L-Proline + Quinone <=> (S)-1-Pyrroline-5-carboxylate + Hydroquinone (R01253, EC 1.5.5.2). Catalysed by proline dehydrogenase: Phum_PHUM275020, Phum_PHUM316700.
ATP + Glycerol <=> ADP + sn-Glycerol 3-phosphate (R00847, EC 2.7.1.30). Catalysed by glycerol kinase: Phum_PHUM136490, Phum_PHUM394540, Phum_PHUM466000.
ATP + 1-Acylglycerol <=> ADP + 1-Acyl-sn-glycerol 3-phosphate (R02757, EC 2.7.1.94). Catalysed by acylglycerol kinase: Phum_PHUM323640.
Links 1-Acylglycerol and Glycerol. 1-Acylglycerol + H2O <=> Glycerol + Fatty acid (R01351, EC 3.1.1.23). Catalysed by abhydrolase domain-containing protein 16A: Phum_PHUM500560.
Links Glycerol and D-Glyceraldehyde. Glycerol + NAD+ <=> D-Glyceraldehyde + NADH + H+ (R01036, EC 1.1.1.21). Catalysed by aldehyde reductase: Phum_PHUM282300, Phum_PHUM335220.
Links D-Glyceraldehyde and D-Glycerate. D-Glyceraldehyde + NAD+ + H2O <=> D-Glycerate + NADH + H+ (R01752, EC 1.2.1.3). Catalysed by aldehyde dehydrogenase (NAD+): Phum_PHUM222120, Phum_PHUM307790; aldehyde dehydrogenase family 7 member A1: Phum_PHUM233600.
Links Triacylglycerol and 1,2-Diacyl-sn-glycerol. Triacylglycerol + H2O <=> 1,2-Diacyl-sn-glycerol + Fatty acid (R02250, EC 3.1.1.3). Catalysed by pancreatic triacylglycerol lipase: Phum_PHUM127900, Phum_PHUM194110; pancreatic lipase-related protein 2: Phum_PHUM389860; patatin-like phospholipase domain-containing protein 2: Phum_PHUM457610.
1,2-Diacyl-sn-glycerol <=> Phosphatidate. Phosphatidate + H2O <=> 1,2-Diacyl-sn-glycerol + Orthophosphate (R02239, EC 3.1.3.4). Catalysed by phospholipid phosphatase: Phum_PHUM389600, Phum_PHUM593970; phosphatidate phosphatase LPIN: Phum_PHUM407130; diacylglycerol diphosphate phosphatase / phosphatidate phosphatase: Phum_PHUM173280.
Phosphatidylserine <=> Phosphatidylethanolamine. Phosphatidylserine <=> Phosphatidylethanolamine + CO2 (R02055, EC 4.1.1.65). Catalysed by phosphatidylserine decarboxylase: Phum_PHUM283470.
Phosphatidylethanolamine <=> Phosphatidate. Phosphatidylethanolamine + H2O <=> Ethanolamine + Phosphatidate (R02051, EC 3.1.4.4). Catalysed by phospholipase D1/2: Phum_PHUM612110; phospholipase D3/4: Phum_PHUM283480.
Phosphatidate <=> CDP-diacylglycerol. CTP + Phosphatidate <=> Diphosphate + CDP-diacylglycerol (R01799, EC 2.7.7.41). Catalysed by phosphatidate cytidylyltransferase: Phum_PHUM601700.
Phosphatidylcholine <=> Phosphatidate. Phosphatidylcholine + H2O <=> Phosphatidate + Choline (R01310, EC 3.1.4.4). Catalysed by phospholipase D1/2: Phum_PHUM612110; phospholipase D3/4: Phum_PHUM283480.
Phosphatidate <=> 1-Acyl-sn-glycerol 3-phosphate. Phosphatidate + CoA <=> 1-Acyl-sn-glycerol 3-phosphate + Acyl-CoA (R02241, EC 2.3.1.51). Catalysed by lysophosphatidate acyltransferase: Phum_PHUM291280; lysocardiolipin and lysophospholipid acyltransferase: Phum_PHUM365550; lysophosphatidic acid acyltransferase / lysophosphatidylinositol acyltransferase: Phum_PHUM601620.
1,2-Diacyl-sn-glycerol <=> Phosphatidate. ATP + 1,2-Diacyl-sn-glycerol <=> ADP + Phosphatidate (R02240, EC 2.7.1.107). Catalysed by diacylglycerol kinase (ATP): Phum_PHUM126780, Phum_PHUM178430, Phum_PHUM220580, Phum_PHUM372740, Phum_PHUM524980.
Links Triacylglycerol and 1,2-Diacyl-sn-glycerol. Triacylglycerol + CoA <=> 1,2-Diacyl-sn-glycerol + Acyl-CoA (R02251, EC 2.3.1.20). Catalysed by diacylglycerol O-acyltransferase 1: Phum_PHUM464830.
